Exchange and demand reactions in Gardnerella vaginalis
Subsystem of 2702.92 (emmamglass/bacterialvaginosis_interactions), a genome-scale metabolic model of Gardnerella vaginalis. It holds 113 reactions.

Boundary reactions, extracellular, both ways: 3MOP; Citrate; Co3+; FADH2; L-ala-L-gln; L-ala-L-leu; Ca2+; Farnesylfarnesylgeraniol; Selenocysteine; hexadecanoyl-acp; K+; L-alanine-D-glutamate-meso-2,6-diaminoheptanedioate-D-alanine; Celloheptaose; 5-Methyltetrahydrofolate; Acetyl-ACP; Catechol; Tetrathionate; Supraene; TPP; Dethiobiotin; Selenite; tetracosanoate; UDP-N-acetylglucosamine; L-Prolinylglycine; Tetradecenoyl-CoA; Farnesyldiphosphate; L-ala-L-his; 3-Methyl-2-oxobutanoate; fructoselysine; Cl-; Oxaloacetate; Malonyl-CoA; Na+; Quinolinate; fe3; Mg; Trithionate; Ala-Ala; Mn2+; dAMP; L-Malate; Sphinganine 1-phosphate; Selenate; L-met-L-ala; H+; methymenaquinol 7; H2O; O2; Ubiquinol-8; Sulfite; L-Alanine; L-Arginine; L-Asparagine; L-Aspartate; L-Cysteine; L-Glutamine; L-Glutamate; Glycine; L-Histidine; L-Isoleucine; L-Leucine; L-Lysine; L-Methionine; L-Phenylalanine; L-Proline; L-Serine; L-Threonine; L-Tryptophan; L-Tyrosine; L-Valine; D-Glucose; Co2+; Fe2+; 4MOP; Cellotetraose; Putrescine; Succinate; PACT; Niacin; LL-2,6-Diaminopimelate; Citrulline; Prephenate; 4-Hydroxybutanoate; 2-Hydroxybutyrate; 5-10-Methylenetetrahydrofolate; Galactose; Dephospho-CoA; Sarcosine; Nitrite; Dihydropteroate; N-Acetyl-D-glucosamine1-phosphate; N-Acetylputrescine; NH3; Phosphopantetheine; Pantoate; FAD; 2-Dehydropantoate; Sulfate; 6-hydroxymethyl dihydropterin; N2; Ubiquinone-8.
Boundary reactions, cytosol, leaves the system: Biomass.
Boundary reactions, extracellular, leaves the system: 2-Oxoglutarate; Phosphate; Fumarate; 1,3-Bisphospho-D-glycerate; UDPglucuronate; Uracil; Cysteamine; Formate; UMP; UTP; Dihydroneopterin.